Phenylalanine metabolism in an organism or community that the file does not name
Subsystem of 1496.6001.PATRIC.KEGGprot.bhi (csbl/cdifficile_diet_interactions), a genome-scale metabolic model of an organism or community that the file does not name. It holds 13 reactions and 34 genes.
The model file names no subsystems; reactions are grouped by the subsystem or pathway that their identifiers have in BiGG, VMH, KEGG or MetaCyc, so a group may be only a fragment of its pathway.
Identifiers like cdf:CD630_22000 are KEGG genes, often of other species, which seem to stand in for this genome's matching genes.

reaction | equation | compartment | EC | gene rule | PMID
rxn38254_c: Phenylalanine Transaminase | Phenylpyruvate + L-Glutamate <-> L-Phenylalanine + 2-Oxoglutarate | cytosol | 2.6.1.1, 2.6.1.5, 2.6.1.57 | cdf:CD630_22000 or cdf:CD630_23820 or mdv:C5Q96_00430 or cdf:CD630_13390 or cdf:CD630_15490 or cdf:CD630_01070 or pdc:CDIF630_03092 or tep:TepRe1_2041 | -
rxn00489_c: L-Phenylalanine:oxygen 2-oxidoreductase (decarboxylating) | O2 + L-Phenylalanine -> 2-Phenylacetamide + H2O + CO2 | cytosol | 1.11.1.21, 1.11.1.7, 1.13.12.9 | - | -
rxn32389_c: 2-phenylacetamide amidohydrolase | 2-Phenylacetamide + H2O + H+ <-> NH3 + PACT | cytosol | 3.5.1.4 | vei:Veis_0353 or fbt:D770_25305 or lagg:B0E33_10030 | -
rxn30045_c: Phenylacetate-Coa Ligase | ATP + CoA + PACT -> Phenylacetyl-CoA + PPi + AMP + 2 H+ | cytosol | 6.2.1.30 | dba:Dbac_1405 or dalk:DSCA_28400 or dwd:DSCW_47150 | -
rxn32711_c: Acetaldehyde Dehydrogenase (Acetylating) | NAD + CoA + Acetaldehyde <-> NADH + Acetyl-CoA + H+ | cytosol | 1.2.1.10 | pdc:CDIF630_03250 or cdf:CD630_03340 or pdc:CDIF630_02121 | -
rxn00598_c: Succinyl-CoA:acetyl-CoA C-acyltransferase | Acetyl-CoA + Succinyl-CoA <-> 3-Oxoadipyl-CoA + CoA | cytosol | 2.3.1.-, 2.3.1.16, 2.3.1.174 | - | -
rxn37809_c: 3-Hydroxyadipyl-Coa Dehydrogenase | (3S)-3-Hydroxyadipyl-CoA + NAD <-> 3-Oxoadipyl-CoA + NADH + H+ | cytosol | 1.1.1.157, 1.1.1.35 | cdf:CD630_10580 | -
rxn38314_c: Phenylpyruvate Dioxygenase | O2 + Phenylpyruvate -> 2-Hydroxyphenylacetate + CO2 | cytosol | 1.13.11.27 | eta:ETA_15010 | -
rxn01610_c: Phenylpropanoate:NAD+ delta2-oxidoreductase | (E)-Cinnamate + NADH + H+ <-> Phenylpropanoate + NAD | cytosol | 1.3.1.31 | tep:TepRe1_1798 or twi:Thewi_0323 | -
rxn04597_c: 3-phenylpropanoate,NADH:oxygen oxidoreductase (2,3-hydroxylating) | NADH + O2 + H+ + Phenylpropanoate -> cis-3-(3-carboxyethyl)-3,5-cyclohexadiene-1,2-diol + NAD | cytosol | 1.14.12.19 | mten:GWK48_09685 | -
rxn01037_c: N-Benzoylglycine amidohydrolase | Hippurate + H2O <-> Glycine + Benzoate | cytosol | 3.5.1.32 | sht:KO02_09355 or roy:G3A56_12125 or ngg:RG540_CH38170 or ear:CCG31310 or ngl:RG1141_CH37520 or neo:CYG48_17335 or cpau:EHF44_05290 or bapi:BBC0122_000750 or bage:BADSM9389_38660 or rjg:CCGE525_33350 or cjj:CJJ81176_1004 | -
rxn33688_c: Caffeoyl-CoA O-methyltransferase | Caffeoyl-CoA + S-Adenosyl-L-methionine <-> Feruloyl-CoA + S-Adenosyl-homocysteine + H+ | cytosol | 2.1.1.104 | bce:BC4378 | -
rxn04598_c: trans-Cinnamate,NADH:oxygen oxidoreductase (2,3-hydroxylating) | NADH + O2 + H+ + (E)-Cinnamate -> cis-3-(3-Carboxyethenyl)-3,5-cyclohexadiene-1,2-diol + NAD | cytosol | 1.14.12.19 | mten:GWK48_09685 | -